Treponema_bryantii_NK4A124_[TrebryNK4A124_FD] (thh32/MiMiC2): Exchange and demand reactions
Organism: Treponema bryantii NK4A124
176 reactions.

Boundary reactions, extracellular space, both ways: Phosphate; D-Glucose; Heme; Mn2+; Zn2+; Sulfate; Glycerol-3-phosphate; Putrescine; Co2+; Maltose; L-Arabinose; Spermidine; fe3; H+; Ca2+; Cd2+; Cu2+; Fumarate; K+; Amylotriose; Molybdate; Succinate; Myristic acid; ocdca; Hg2+; Pb; CoA; TRHL; Menaquinone 7; H2O; NH3; CO2; O2; (R)-1,2-Propanediol; 1,2-Propanediol; Acetaldehyde; HCN; DMSO; Methyl sulfide; Ethanol; Formaldehyde; D-Glyceraldehyde; H2O2; H2; indol; Nitrous oxide; NO; Propanal; (CH3)3NO; DNA replication; RNA transcription; Protein biosynthesis; L-alanylglycine; ala-L-Thr-L; ala-L-glu-L; Salicin; GLUM; D-Fructose; L-Leucine; D-Mannitol; Cys-Gly; hexanesulfonate; Gly-Met; ala-L-asp-L; Sucrose; ethanesulfonate; Dulcose; Taurine; Gly-Phe; N-Acetyl-D-glucosamine; Gly-Cys; Ursin; Gly-Gln; Sorbitol; Mg; D-Mannose; Isethionate; butanesulfonate; Gly-Tyr; Ala-Leu; L-Cysteate; gly-asp-L; MOPS; Sulfoacetate; gly-pro-L; Maltohexaose; Gly-Leu; L-Isoleucine; Choline; gly-glu-L; methanesulfonate; Ala-Gln; met-L-ala-L; L-Valine; gly-asn-L; Ala-His; 4-Hydroxybenzoate; meso-2,6-Diaminopimelate; Lanosterol; Riboflavin; NADP; Thiamine phosphate; dATP; Cl-; dGTP; GTP; Guanosine; SO2; GABA; 2,3-Diaminopropionate.

Boundary reactions, extracellular space, leaves the system: L-Glutamate; L-Aspartate; L-Arginine; L-Glutamine; Ornithine; D-Ribose; Galactose; L-Histidine; Xylose; Thiamin; D-Methionine; Uracil; Cytidine; L-Malate; Na+; L-Alanine; L-Methionine; L-Proline; L-Cysteine; Fe2+; L-Inositol; LACT; Puromycin; L-Asparagine; Decanoate; ddca; tetradecenoate; Palmitate; hexadecenoate; octadecenoate; Hexanoate; octanoate; Ni2+; AMP; ATP; D-Arabinose; Maltodextrin; mql7; methymenaquinol 7; methylmenaquinone 7; Deoxycholate; Siroheme; 1,4-beta-D-Xylan; 5-Methylthio-D-ribose; Acetate; Propionate; Urea; H2S; Methane; CO; N2; ACTN; BDOH; hn; n-Butanol; Acetone; 1,3-Propanediol; Arsenate; chromate; CMP; UMP; Glycine; H2S2O3; PAN.

Boundary reactions, cytosol, leaves the system: p-Cresol; Biomass.